One subsystem of Arnold2014_fum2_Cntl_Loopless_Rmin (HAHerrmann/FluxSamplingCol0Fum2), a genome-scale metabolic model of Arabidopsis thaliana: 3 reactions and 7 genes.

reaction | equation | compartment | EC | gene rule | PMID
Pyr dehydrogenase | Pyruvate + H+, proton + ThPP, Thiamine pyrophosphate → 2-(alpha-Hydroxyethyl)thiamine diphosphate + CO2, carbon dioxide | mitochondrion | 2.2.1.6, 1.2.4.1 | 2*(E1 ALPHA) and 2*(MAB1) | -
Pyr dehydrogenase | Lipoamide + 2-(alpha-Hydroxyethyl)thiamine diphosphate → Acetyldihydrolipoamide + ThPP, Thiamine pyrophosphate | mitochondrion | 1.2.4.1 | 2*(E1 ALPHA) and 2*(MAB1) | -
DHL acetyltransferase | Acetyldihydrolipoamide + CoA → Acetyl-Coenzyme A + Dihydrolipoamide | mitochondrion | 2.3.1.12 | 3*(LTA3 or AT3G13930 or AT1G54220) | -

Genes: 2*, E1 ALPHA, MAB1, 3*, LTA3, AT3G13930, AT1G54220

Subsystem: pyruvate decarboxylation